AGORA2 Escherichia coli P0304777 13: Pentose and glucuronate interconversions
Organism: Escherichia coli P0304777 13
16 reactions and 15 genes.

1. arabinose-5-phosphate isomerase, EC 5.3.1.13
   D-ribulose 5-phosphate(2-) <-> D-Arabinose 5-phosphate  (cytosol)
   Genes: ECP030477713_RS17560

2. altronate hydrolase, EC 4.2.1.7
   D-Altronate -> 2-Dehydro-3-deoxy-D-gluconate + H2O  (cytosol)
   Genes: ECP030477713_RS16990

3. 2-dehydro-3-deoxygluconokinase, EC 2.7.1.178, 2.7.1.45
   2-Dehydro-3-deoxy-D-gluconate + ATP -> 2-Dehydro-3-deoxy-D-gluconate 6-phosphate + ADP + H+  (cytosol)
   Genes: ECP030477713_RS18870

4. L-arabinose isomerase, EC 5.3.1.4
   L-arabinose <-> L-Ribulose  (cytosol)
   Genes: ECP030477713_RS00285

5. glucuronate isomerase (D-glucuronate), EC 5.3.1.12
   D-glucuronate <-> D-Fructuronate  (cytosol)
   Genes: ECP030477713_RS16995

6. Mannonate oxidoreductase, EC 1.1.1.57
   D-Mannonate + NAD+ <-> D-Fructuronate + H+ + NADH  (cytosol)
   Genes: ECP030477713_RS08430 or ECP030477713_RS23665

7. glucuronate isomerase (D-galacturonate), EC 5.3.1.12
   D-Galacturonate <-> D-Tagaturonate  (cytosol)
   Genes: ECP030477713_RS16995

8. tagaturonate reductase, EC 1.1.1.58
   D-Altronate + NAD+ <-> H+ + NADH + D-Tagaturonate  (cytosol)
   Genes: ECP030477713_RS08285

9. 3-keto-L-gulonate 6-phosphate decarboxylase, EC 4.1.1.85
   3-keto-L-gulonate-6-phosphate + H+ -> CO2 + L-Xylulose 5-phosphate  (cytosol)
   Genes: ECP030477713_RS22635

10. L-ribulose-5-phosphate 3-epimerase, EC 5.1.3.22, 5.-.-.-
   L-Ribulose 5-phosphate <-> L-Xylulose 5-phosphate  (cytosol)
   Genes: 1116174.3.3592_38.peg

11. D-mannonate hydrolyase, EC 4.2.1.8
   D-Mannonate -> 2-Dehydro-3-deoxy-D-gluconate + H2O  (cytosol)
   Genes: ECP030477713_RS23660

12. L-ribulose-phosphate 4-epimerase, EC 5.1.3.4
   L-Ribulose 5-phosphate <-> D-xylulose 5-phosphate(2-)  (cytosol)
   Genes: ECP030477713_RS00280

13. Rhamnulokinase, EC 2.7.1.5
   ATP + L-xylulose <-> ADP + H+ + L-Xylulose 1-phosphate  (cytosol)
   Genes: ECP030477713_RS21095

14. xylose isomerase, EC 5.3.1.5
   aldehydo-D-xylose <-> D-xylulose  (cytosol)
   Genes: ECP030477713_RS19085

15. 3-Dehydro-L-gulonate:NAD+ 2-oxidoreductase, EC 1.1.1.130
   3-dehydro-L-gulonate + NADP+ <-> (4R,5S)-4,5,6-trihydroxy-2,3-dioxohexanoate + H+ + NADPH  (cytosol)
   Genes: ECP030477713_RS19140

16. 2,3 dioxo-L-gulonate reductase, EC 1.1.1.-
   (4R,5S)-4,5,6-trihydroxy-2,3-dioxohexanoate + H+ + NADH -> 3-dehydro-L-gulonate + NAD+  (cytosol)
   Genes: ECP030477713_RS19140